One subsystem of AGORA2 Staphylococcus aureus subsp aureus 21201, a genome-scale metabolic model of Staphylococcus aureus subsp aureus 21201, version 2.01: 5 reactions and 4 genes.

1. Dimethylallyltranstransferase, EC 2.5.1.1
   Dimethylallyl diphosphate + Isopentenyl diphosphate → Geranyl diphosphate + Diphosphate  (cytosol)
   Genes: unknown gene and SA21201_RS04875 and unknown genes

2. Geranyltranstransferase, EC 2.5.1.10
   Geranyl diphosphate + Isopentenyl diphosphate → Farnesyl diphosphate + Diphosphate  (cytosol)
   Genes: unknown genes and SA21201_RS04875 and unknown gene

3. farnesyl-diphosphate:farnesyl-diphosphate farnesyltransferase (4,4-diapophytoene forming)
   2 Farnesyl diphosphate → Dehydrosqualene + 2 Diphosphate  (cytosol)
   Genes: SA21201_RS07550

4. Farnesyltranstransferase, EC 2.5.1.29
   Farnesyl diphosphate + Isopentenyl diphosphate → 2-trans,6-trans,10-trans-geranylgeranyl diphosphate(3-) + Diphosphate  (cytosol)
   Genes: SA21201_RS08120 or SA21201_RS08130

5. (R)-Mevalonate:NADP+ Oxidoreductase (Coa Acylating), EC 1.1.1.34
   CoA + (R)-mevalonate + 2 NADP+ ⇌ 2 H+ + Hydroxymethylglutaryl-CoA + 2 NADPH  (cytosol)

Genes: SA21201_RS04875, SA21201_RS07550, SA21201_RS08120, SA21201_RS08130

Subsystem: Cholesterol metabolism